Streptomycin biosynthesis - Yersinia pseudotuberculosis YPIII (serotype O:3)
KEGG pathway ypy00521
Organism: Yersinia pseudotuberculosis YPIII (serotype O:3) (Prokaryotes > Bacteria > Enterobacteria > Yersinia)
Projected from a reference pathway through KEGG orthologs, so not all of it need apply to this organism.
Class: Metabolism > Biosynthesis of other secondary metabolites

Streptomycin is an aminocyclitol-aminoglycoside antibiotic produced by Streptomyces griseus. Streptomycin consists of aminocyclitol (streptidine), 6-deoxyhexose (streptose), and N-methyl-L-glucosamine moieties, which are formed by independent biosynthetic pathways. All of the moieties are derived from D-glucose. The streptidine moiety is synthesized via myo-inositol, which is then oxidized at C-1 and transaminated to give scyllo-inosamine. After phosphorylation, the compound is transamidinated by arginine. The same procedure is repeated at the C-3 position. The streptose moiety is made from D-glucose via a dTDP-glucose pathway. The exact biosynthetic route for the N-methyl-L-glucosamine moiety is unknown, though the biosynthetic gene cluster have been proposed.

dTDP-L-Rha biosynthesis, Glc-1P => dTDP-L-Rha (module M00793, partly present):
1) D-Glucose 1-phosphate => dTDP-glucose. dTTP + D-Glucose 1-phosphate <=> Diphosphate + dTDP-glucose (R02328, EC 2.7.7.24). Catalysed by glucose-1-phosphate thymidylyltransferase: YPK_4028.
2) dTDP-glucose => dTDP-4-oxo-6-deoxy-D-glucose. dTDP-glucose <=> dTDP-4-oxo-6-deoxy-D-glucose + H2O (R06513, EC 4.2.1.46). Catalysed by dTDP-glucose 4,6-dehydratase: YPK_4029.
3) dTDP-4-oxo-6-deoxy-D-glucose => dTDP-4-dehydro-beta-L-rhamnose. Reaction R06514. No gene is listed for this step.
4) dTDP-4-dehydro-beta-L-rhamnose => dTDP-L-rhamnose. Reaction R02777. No gene is listed for this step.

Further reactions:
* D-Glucose 1-phosphate <=> D-Glucose 6-phosphate (R08639, EC 5.4.2.2). Catalysed by phosphoglucomutase: YPK_1152.
* 1D-myo-Inositol 3-phosphate => myo-Inositol. 1D-myo-Inositol 3-phosphate + H2O <=> myo-Inositol + Orthophosphate (R01187, EC 3.1.3.25). Catalysed by myo-inositol-1(or 4)-monophosphatase: YPK_1273.
* myo-Inositol => 2,4,6/3,5-Pentahydroxycyclohexanone. myo-Inositol + NAD+ <=> 2,4,6/3,5-Pentahydroxycyclohexanone + NADH + H+ (R01183, EC 1.1.1.18). Catalysed by myo-inositol 2-dehydrogenase / D-chiro-inositol 1-dehydrogenase: YPK_3046.
* D-Glucose => D-Glucose 6-phosphate. ATP + D-Glucose <=> ADP + D-Glucose 6-phosphate (R00299, EC 2.7.1.2). Catalysed by glucokinase: YPK_1444.
